1299998.0 (lanl/friendlyNets): Cysteine and methionine metabolism
Organism: Tractidigestivibacter scatoligenes
17 reactions and 17 genes.
The model file names no subsystems; reactions are grouped by the subsystem or pathway that their identifiers have in BiGG, VMH, KEGG or MetaCyc, so a group may be only a fragment of its pathway.

- Acetyl-CoA + L-Serine -> CoA + O-Acetyl-L-serine in the cytosol. acetyl-CoA:L-serine O-acetyltransferase (EC 2.3.1.30), encoded by WP_059053254.1.
- H2S + O-Acetyl-L-serine -> Acetate + L-Cysteine in the cytosol. O3-acetyl-L-serine:hydrogen-sulfide 2-amino-2-carboxyethyltransferase (EC 2.5.1.47, 2.5.1.65), encoded by WP_059053257.1.
- H2O + L-Cysteine -> NH3 + Pyruvate + H+ + H2S in the cytosol. L-Cysteine hydrogen-sulfide-lyase (deaminating; pyruvate-forming) (EC 4.1.99.1, 4.4.1.1, 4.4.1.28), encoded by WP_059053853.1.
- O-Succinyl-L-homoserine + H2S -> Succinate + Homocysteine in the cytosol. O4-succinyl-L-homoserine:hydrogen sulfide S-(3-amino-3-carboxypropyl)transferase (EC 2.5.1.-, 2.5.1.48), encoded by WP_059052781.1 or WP_059055025.1.
- L-Cysteine + O-Succinyl-L-homoserine <-> Succinate + H+ + (2R)-2-azaniumyl-4-{[(2R)-2-azaniumyl-2-carboxylatoethyl]sulfanyl}butanoate in the cytosol. O-Succinyl-L-homoserine succinate-lyase (adding cysteine) (EC 2.5.1.48, 4.2.99.9), encoded by WP_059052781.1 or WP_059055025.1.
- Homocysteine + 5-Methyltetrahydrofolate <-> L-Methionine + Tetrahydrofolate in the cytosol. 5-Methyltetrahydrofolate:L-homocysteine S-methyltransferase (EC 2.1.1.13), encoded by WP_059053272.1 or WP_059053270.1.
- H2O + ATP + L-Methionine -> S-Adenosyl-L-methionine + Phosphate + PPi + H+ in the cytosol. ATP:L-methionine S-adenosyltransferase (EC 2.5.1.6), encoded by WP_059055666.1.
- H2O + L-Methionine + trdox <-> L-Methionine S-oxide + trdrd in the cytosol. L-methionine:oxidized-thioredoxin S-oxidoreductase (EC 1.8.4.13, 1.8.4.14), encoded by WP_059053237.1.
- O-Acetyl-L-homoserine + H2S2O3 + trdrd -> Acetate + H+ + Sulfite + Homocysteine + trdox in the cytosol. O-acetyl-L-homoserine acetate-lyase (L-homocysteine forming), encoded by WP_059052781.1 or WP_059055025.1.
- H2S + O-Acetyl-L-homoserine -> Acetate + Homocysteine in the cytosol. O-acetyl-L-homoserine:hydrogen sulfide S-(3-amino-3-carboxypropyl)transferase (EC 2.5.1.49, 4.2.99.10), encoded by WP_059052781.1 or WP_059055025.1.
- 2-Oxoglutarate + L-Cysteine <-> Mercaptopyruvate + L-Glutamate in the cytosol. L-Cysteine:2-oxoglutarate aminotransferase (EC 2.6.1.1, 2.6.1.3), encoded by WP_059052448.1 or WP_059054756.1 or WP_059053195.1 or WP_059054748.1.
- 5-Methylthioadenosine + H2O <-> Adenine + 5-Methylthio-D-ribose in the cytosol. Methylthioadenosine methylthioribohydrolase (EC 3.2.2.16, 3.2.2.9), encoded by WP_235810736.1 and WP_235810736.1.
- Phosphate + 5-Methylthioadenosine <-> Adenine + methylthioribose-1-phosphate in the cytosol. S-methyl-5'-thioadenosine:phosphate S-methyl-5-thio-alpha-D-ribosyl-transferase (EC 2.4.2.28), encoded by WP_059054753.1.
- S-Adenosyl-homocysteine + H2O <-> Adenine + S-Ribosylhomocysteine in the cytosol. S-Adenosyl-L-homocysteine homocysteinylribohydrolase (EC 3.2.2.9), encoded by WP_235810736.1.
- methylthioribose-1-phosphate <-> methylthioribulose-1-phosphate in the cytosol. 5-Methylthio-5-deoxy-D-ribose-1-phosphate ketol-isomerase (EC 5.3.1.23), encoded by WP_059052532.1.
- Succinyl-CoA + L-Homoserine -> CoA + O-Succinyl-L-homoserine in the cytosol. Succinyl-CoA:L-homoserine O-succinyltransferase (EC 2.3.1.46), encoded by WP_059052515.1.
- H2O + S-Adenosyl-homocysteine -> Homocysteine + Adenosine in the cytosol. S-Adenosyl-L-homocysteine hydrolase (EC 3.3.1.1), no gene assigned.

Genes: WP_059053254.1, WP_235810736.1, WP_059053257.1, WP_059052532.1, WP_059054753.1, WP_059052781.1, WP_059055025.1, WP_059053853.1, WP_059055666.1, WP_059052448.1, WP_059054756.1, WP_059053195.1, WP_059054748.1, WP_059053237.1, WP_059053272.1, WP_059053270.1, WP_059052515.1